Fatty acid activation (cytosolic) in Homo sapiens (part 4 of 6)
Subsystem of ecModel (SysBioChalmers/EnzymeConstrained_humanModels), a genome-scale metabolic model of Homo sapiens. It holds 1286 reactions and 17 genes.

- 0.00023148 prot_O95573 [extracellular] + pmet_HMR_0309 [cytosol] => ATP [cytosol] + CoA [cytosol] + henicosanoic acid [cytosol]. (No3), encoded by ACSL3.
- 0.00023148 prot_Q5FVE4 [extracellular] + pmet_HMR_0309 [cytosol] => ATP [cytosol] + CoA [cytosol] + henicosanoic acid [cytosol]. (No4), encoded by ACSBG2.
- 0.00023148 prot_O14975 [extracellular] + pmet_HMR_0309 [cytosol] => ATP [cytosol] + CoA [cytosol] + henicosanoic acid [cytosol]. (No5), encoded by SLC27A2.
- 0.00023148 prot_P33121 [extracellular] + pmet_HMR_0309 [cytosol] => ATP [cytosol] + CoA [cytosol] + henicosanoic acid [cytosol]. (No6), encoded by ACSL1.
- 0.00023148 prot_Q9UKU0 [extracellular] + pmet_HMR_0309 [cytosol] => ATP [cytosol] + CoA [cytosol] + henicosanoic acid [cytosol]. (No7), encoded by ACSL6.
- 0.00023148 prot_Q9ULC5 [extracellular] + pmet_HMR_0309 [cytosol] => ATP [cytosol] + CoA [cytosol] + henicosanoic acid [cytosol]. (No8), encoded by ACSL5.
- 0.00023148 prot_A0A087WXM9 [extracellular] + pmet_HMR_0309 [cytosol] => ATP [cytosol] + CoA [cytosol] + henicosanoic acid [cytosol]. (No9), encoded by MEIKIN.
- AMP + docosanoyl-CoA + PPi => pmet_HMR_0313 in the cytosol. (arm), encoded by ACSL4 or ACSBG1 or ACSL3 or ACSBG2 or SLC27A2 or ACSL1 or ACSL6 or ACSL5 or MEIKIN.
- 0.00023148 prot_O60488 [extracellular] + pmet_HMR_0313 [cytosol] => ATP [cytosol] + behenic acid [cytosol] + CoA [cytosol]. (No1), encoded by ACSL4.
- ATP + behenic acid + CoA => pmet_HMR_0313_REV in the cytosol. (reversible) (arm), encoded by ACSL4 or ACSBG1 or ACSL3 or ACSBG2 or SLC27A2 or ACSL1 or ACSL6 or ACSL5 or MEIKIN.
- 0.0095785 prot_O60488 [extracellular] + pmet_HMR_0313_REV [cytosol] => AMP [cytosol] + docosanoyl-CoA [cytosol] + PPi [cytosol]. (reversible) (No1), encoded by ACSL4.
- 0.0095785 prot_Q96GR2 [extracellular] + pmet_HMR_0313_REV [cytosol] => AMP [cytosol] + docosanoyl-CoA [cytosol] + PPi [cytosol]. (reversible) (No2), encoded by ACSBG1.
- 0.0095785 prot_O95573 [extracellular] + pmet_HMR_0313_REV [cytosol] => AMP [cytosol] + docosanoyl-CoA [cytosol] + PPi [cytosol]. (reversible) (No3), encoded by ACSL3.
- 0.0095785 prot_Q5FVE4 [extracellular] + pmet_HMR_0313_REV [cytosol] => AMP [cytosol] + docosanoyl-CoA [cytosol] + PPi [cytosol]. (reversible) (No4), encoded by ACSBG2.
- 0.0095785 prot_O14975 [extracellular] + pmet_HMR_0313_REV [cytosol] => AMP [cytosol] + docosanoyl-CoA [cytosol] + PPi [cytosol]. (reversible) (No5), encoded by SLC27A2.
- 0.0095785 prot_P33121 [extracellular] + pmet_HMR_0313_REV [cytosol] => AMP [cytosol] + docosanoyl-CoA [cytosol] + PPi [cytosol]. (reversible) (No6), encoded by ACSL1.
- 0.0095785 prot_Q9UKU0 [extracellular] + pmet_HMR_0313_REV [cytosol] => AMP [cytosol] + docosanoyl-CoA [cytosol] + PPi [cytosol]. (reversible) (No7), encoded by ACSL6.
- 0.0095785 prot_Q9ULC5 [extracellular] + pmet_HMR_0313_REV [cytosol] => AMP [cytosol] + docosanoyl-CoA [cytosol] + PPi [cytosol]. (reversible) (No8), encoded by ACSL5.
- 0.0095785 prot_A0A087WXM9 [extracellular] + pmet_HMR_0313_REV [cytosol] => AMP [cytosol] + docosanoyl-CoA [cytosol] + PPi [cytosol]. (reversible) (No9), encoded by MEIKIN.
- 0.00023148 prot_Q96GR2 [extracellular] + pmet_HMR_0313 [cytosol] => ATP [cytosol] + behenic acid [cytosol] + CoA [cytosol]. (No2), encoded by ACSBG1.
- 0.00023148 prot_O95573 [extracellular] + pmet_HMR_0313 [cytosol] => ATP [cytosol] + behenic acid [cytosol] + CoA [cytosol]. (No3), encoded by ACSL3.
- 0.00023148 prot_Q5FVE4 [extracellular] + pmet_HMR_0313 [cytosol] => ATP [cytosol] + behenic acid [cytosol] + CoA [cytosol]. (No4), encoded by ACSBG2.
- 0.00023148 prot_O14975 [extracellular] + pmet_HMR_0313 [cytosol] => ATP [cytosol] + behenic acid [cytosol] + CoA [cytosol]. (No5), encoded by SLC27A2.
- 0.00023148 prot_P33121 [extracellular] + pmet_HMR_0313 [cytosol] => ATP [cytosol] + behenic acid [cytosol] + CoA [cytosol]. (No6), encoded by ACSL1.
- 0.00023148 prot_Q9UKU0 [extracellular] + pmet_HMR_0313 [cytosol] => ATP [cytosol] + behenic acid [cytosol] + CoA [cytosol]. (No7), encoded by ACSL6.
- 0.00023148 prot_Q9ULC5 [extracellular] + pmet_HMR_0313 [cytosol] => ATP [cytosol] + behenic acid [cytosol] + CoA [cytosol]. (No8), encoded by ACSL5.
- 0.00023148 prot_A0A087WXM9 [extracellular] + pmet_HMR_0313 [cytosol] => ATP [cytosol] + behenic acid [cytosol] + CoA [cytosol]. (No9), encoded by MEIKIN.
- (13Z)-docosenoyl-CoA + AMP + PPi => pmet_HMR_0319 in the cytosol. (arm), encoded by ACSL4 or ACSBG1 or ACSL3 or ACSBG2 or SLC27A2 or ACSL1 or ACSL6 or ACSL5 or MEIKIN.
- 0.00023148 prot_O60488 [extracellular] + pmet_HMR_0319 [cytosol] => ATP [cytosol] + cis-erucic acid [cytosol] + CoA [cytosol]. (No1), encoded by ACSL4.
- ATP + cis-erucic acid + CoA => pmet_HMR_0319_REV in the cytosol. (reversible) (arm), encoded by ACSL4 or ACSBG1 or ACSL3 or ACSBG2 or SLC27A2 or ACSL1 or ACSL6 or ACSL5 or MEIKIN.
- 0.0095785 prot_O60488 [extracellular] + pmet_HMR_0319_REV [cytosol] => (13Z)-docosenoyl-CoA [cytosol] + AMP [cytosol] + PPi [cytosol]. (reversible) (No1), encoded by ACSL4.
- 0.0095785 prot_Q96GR2 [extracellular] + pmet_HMR_0319_REV [cytosol] => (13Z)-docosenoyl-CoA [cytosol] + AMP [cytosol] + PPi [cytosol]. (reversible) (No2), encoded by ACSBG1.
- 0.0095785 prot_O95573 [extracellular] + pmet_HMR_0319_REV [cytosol] => (13Z)-docosenoyl-CoA [cytosol] + AMP [cytosol] + PPi [cytosol]. (reversible) (No3), encoded by ACSL3.
- 0.0095785 prot_Q5FVE4 [extracellular] + pmet_HMR_0319_REV [cytosol] => (13Z)-docosenoyl-CoA [cytosol] + AMP [cytosol] + PPi [cytosol]. (reversible) (No4), encoded by ACSBG2.
- 0.0095785 prot_O14975 [extracellular] + pmet_HMR_0319_REV [cytosol] => (13Z)-docosenoyl-CoA [cytosol] + AMP [cytosol] + PPi [cytosol]. (reversible) (No5), encoded by SLC27A2.
- 0.0095785 prot_P33121 [extracellular] + pmet_HMR_0319_REV [cytosol] => (13Z)-docosenoyl-CoA [cytosol] + AMP [cytosol] + PPi [cytosol]. (reversible) (No6), encoded by ACSL1.
- 0.0095785 prot_Q9UKU0 [extracellular] + pmet_HMR_0319_REV [cytosol] => (13Z)-docosenoyl-CoA [cytosol] + AMP [cytosol] + PPi [cytosol]. (reversible) (No7), encoded by ACSL6.
- 0.0095785 prot_Q9ULC5 [extracellular] + pmet_HMR_0319_REV [cytosol] => (13Z)-docosenoyl-CoA [cytosol] + AMP [cytosol] + PPi [cytosol]. (reversible) (No8), encoded by ACSL5.
- 0.0095785 prot_A0A087WXM9 [extracellular] + pmet_HMR_0319_REV [cytosol] => (13Z)-docosenoyl-CoA [cytosol] + AMP [cytosol] + PPi [cytosol]. (reversible) (No9), encoded by MEIKIN.
- 0.00023148 prot_Q96GR2 [extracellular] + pmet_HMR_0319 [cytosol] => ATP [cytosol] + cis-erucic acid [cytosol] + CoA [cytosol]. (No2), encoded by ACSBG1.
- 0.00023148 prot_O95573 [extracellular] + pmet_HMR_0319 [cytosol] => ATP [cytosol] + cis-erucic acid [cytosol] + CoA [cytosol]. (No3), encoded by ACSL3.
- 0.00023148 prot_Q5FVE4 [extracellular] + pmet_HMR_0319 [cytosol] => ATP [cytosol] + cis-erucic acid [cytosol] + CoA [cytosol]. (No4), encoded by ACSBG2.
- 0.00023148 prot_O14975 [extracellular] + pmet_HMR_0319 [cytosol] => ATP [cytosol] + cis-erucic acid [cytosol] + CoA [cytosol]. (No5), encoded by SLC27A2.
- 0.00023148 prot_P33121 [extracellular] + pmet_HMR_0319 [cytosol] => ATP [cytosol] + cis-erucic acid [cytosol] + CoA [cytosol]. (No6), encoded by ACSL1.
- 0.00023148 prot_Q9UKU0 [extracellular] + pmet_HMR_0319 [cytosol] => ATP [cytosol] + cis-erucic acid [cytosol] + CoA [cytosol]. (No7), encoded by ACSL6.
- 0.00023148 prot_Q9ULC5 [extracellular] + pmet_HMR_0319 [cytosol] => ATP [cytosol] + cis-erucic acid [cytosol] + CoA [cytosol]. (No8), encoded by ACSL5.
- 0.00023148 prot_A0A087WXM9 [extracellular] + pmet_HMR_0319 [cytosol] => ATP [cytosol] + cis-erucic acid [cytosol] + CoA [cytosol]. (No9), encoded by MEIKIN.
- (11Z)-docosenoyl-CoA + AMP + PPi => pmet_HMR_0323 in the cytosol. (arm), encoded by ACSL4 or ACSBG1 or ACSL3 or ACSBG2 or SLC27A2 or ACSL1 or ACSL6 or ACSL5 or MEIKIN.
- 0.00023148 prot_O60488 [extracellular] + pmet_HMR_0323 [cytosol] => ATP [cytosol] + cis-cetoleic acid [cytosol] + CoA [cytosol]. (No1), encoded by ACSL4.
- ATP + cis-cetoleic acid + CoA => pmet_HMR_0323_REV in the cytosol. (reversible) (arm), encoded by ACSL4 or ACSBG1 or ACSL3 or ACSBG2 or SLC27A2 or ACSL1 or ACSL6 or ACSL5 or MEIKIN.
- 0.0095785 prot_O60488 [extracellular] + pmet_HMR_0323_REV [cytosol] => (11Z)-docosenoyl-CoA [cytosol] + AMP [cytosol] + PPi [cytosol]. (reversible) (No1), encoded by ACSL4.
- 0.0095785 prot_Q96GR2 [extracellular] + pmet_HMR_0323_REV [cytosol] => (11Z)-docosenoyl-CoA [cytosol] + AMP [cytosol] + PPi [cytosol]. (reversible) (No2), encoded by ACSBG1.
- 0.0095785 prot_O95573 [extracellular] + pmet_HMR_0323_REV [cytosol] => (11Z)-docosenoyl-CoA [cytosol] + AMP [cytosol] + PPi [cytosol]. (reversible) (No3), encoded by ACSL3.
- 0.0095785 prot_Q5FVE4 [extracellular] + pmet_HMR_0323_REV [cytosol] => (11Z)-docosenoyl-CoA [cytosol] + AMP [cytosol] + PPi [cytosol]. (reversible) (No4), encoded by ACSBG2.
- 0.0095785 prot_O14975 [extracellular] + pmet_HMR_0323_REV [cytosol] => (11Z)-docosenoyl-CoA [cytosol] + AMP [cytosol] + PPi [cytosol]. (reversible) (No5), encoded by SLC27A2.
- 0.0095785 prot_P33121 [extracellular] + pmet_HMR_0323_REV [cytosol] => (11Z)-docosenoyl-CoA [cytosol] + AMP [cytosol] + PPi [cytosol]. (reversible) (No6), encoded by ACSL1.
- 0.0095785 prot_Q9UKU0 [extracellular] + pmet_HMR_0323_REV [cytosol] => (11Z)-docosenoyl-CoA [cytosol] + AMP [cytosol] + PPi [cytosol]. (reversible) (No7), encoded by ACSL6.
- 0.0095785 prot_Q9ULC5 [extracellular] + pmet_HMR_0323_REV [cytosol] => (11Z)-docosenoyl-CoA [cytosol] + AMP [cytosol] + PPi [cytosol]. (reversible) (No8), encoded by ACSL5.
- 0.0095785 prot_A0A087WXM9 [extracellular] + pmet_HMR_0323_REV [cytosol] => (11Z)-docosenoyl-CoA [cytosol] + AMP [cytosol] + PPi [cytosol]. (reversible) (No9), encoded by MEIKIN.
- 0.00023148 prot_Q96GR2 [extracellular] + pmet_HMR_0323 [cytosol] => ATP [cytosol] + cis-cetoleic acid [cytosol] + CoA [cytosol]. (No2), encoded by ACSBG1.
- 0.00023148 prot_O95573 [extracellular] + pmet_HMR_0323 [cytosol] => ATP [cytosol] + cis-cetoleic acid [cytosol] + CoA [cytosol]. (No3), encoded by ACSL3.
- 0.00023148 prot_Q5FVE4 [extracellular] + pmet_HMR_0323 [cytosol] => ATP [cytosol] + cis-cetoleic acid [cytosol] + CoA [cytosol]. (No4), encoded by ACSBG2.
- 0.00023148 prot_O14975 [extracellular] + pmet_HMR_0323 [cytosol] => ATP [cytosol] + cis-cetoleic acid [cytosol] + CoA [cytosol]. (No5), encoded by SLC27A2.
- 0.00023148 prot_P33121 [extracellular] + pmet_HMR_0323 [cytosol] => ATP [cytosol] + cis-cetoleic acid [cytosol] + CoA [cytosol]. (No6), encoded by ACSL1.
- 0.00023148 prot_Q9UKU0 [extracellular] + pmet_HMR_0323 [cytosol] => ATP [cytosol] + cis-cetoleic acid [cytosol] + CoA [cytosol]. (No7), encoded by ACSL6.
- 0.00023148 prot_Q9ULC5 [extracellular] + pmet_HMR_0323 [cytosol] => ATP [cytosol] + cis-cetoleic acid [cytosol] + CoA [cytosol]. (No8), encoded by ACSL5.
- 0.00023148 prot_A0A087WXM9 [extracellular] + pmet_HMR_0323 [cytosol] => ATP [cytosol] + cis-cetoleic acid [cytosol] + CoA [cytosol]. (No9), encoded by MEIKIN.
- AMP + PPi + tricosanoyl-CoA => pmet_HMR_0327 in the cytosol. (arm), encoded by ACSL4 or ACSBG1 or ACSL3 or ACSBG2 or SLC27A2 or ACSL1 or ACSL6 or ACSL5 or MEIKIN.
- 0.00023148 prot_O60488 [extracellular] + pmet_HMR_0327 [cytosol] => ATP [cytosol] + CoA [cytosol] + tricosanoic acid [cytosol]. (No1), encoded by ACSL4.
- ATP + CoA + tricosanoic acid => pmet_HMR_0327_REV in the cytosol. (reversible) (arm), encoded by ACSL4 or ACSBG1 or ACSL3 or ACSBG2 or SLC27A2 or ACSL1 or ACSL6 or ACSL5 or MEIKIN.
- 0.0095785 prot_O60488 [extracellular] + pmet_HMR_0327_REV [cytosol] => AMP [cytosol] + PPi [cytosol] + tricosanoyl-CoA [cytosol]. (reversible) (No1), encoded by ACSL4.
- 0.0095785 prot_Q96GR2 [extracellular] + pmet_HMR_0327_REV [cytosol] => AMP [cytosol] + PPi [cytosol] + tricosanoyl-CoA [cytosol]. (reversible) (No2), encoded by ACSBG1.
- 0.0095785 prot_O95573 [extracellular] + pmet_HMR_0327_REV [cytosol] => AMP [cytosol] + PPi [cytosol] + tricosanoyl-CoA [cytosol]. (reversible) (No3), encoded by ACSL3.
- 0.0095785 prot_Q5FVE4 [extracellular] + pmet_HMR_0327_REV [cytosol] => AMP [cytosol] + PPi [cytosol] + tricosanoyl-CoA [cytosol]. (reversible) (No4), encoded by ACSBG2.
- 0.0095785 prot_O14975 [extracellular] + pmet_HMR_0327_REV [cytosol] => AMP [cytosol] + PPi [cytosol] + tricosanoyl-CoA [cytosol]. (reversible) (No5), encoded by SLC27A2.
- 0.0095785 prot_P33121 [extracellular] + pmet_HMR_0327_REV [cytosol] => AMP [cytosol] + PPi [cytosol] + tricosanoyl-CoA [cytosol]. (reversible) (No6), encoded by ACSL1.
- 0.0095785 prot_Q9UKU0 [extracellular] + pmet_HMR_0327_REV [cytosol] => AMP [cytosol] + PPi [cytosol] + tricosanoyl-CoA [cytosol]. (reversible) (No7), encoded by ACSL6.
- 0.0095785 prot_Q9ULC5 [extracellular] + pmet_HMR_0327_REV [cytosol] => AMP [cytosol] + PPi [cytosol] + tricosanoyl-CoA [cytosol]. (reversible) (No8), encoded by ACSL5.
- 0.0095785 prot_A0A087WXM9 [extracellular] + pmet_HMR_0327_REV [cytosol] => AMP [cytosol] + PPi [cytosol] + tricosanoyl-CoA [cytosol]. (reversible) (No9), encoded by MEIKIN.
- 0.00023148 prot_Q96GR2 [extracellular] + pmet_HMR_0327 [cytosol] => ATP [cytosol] + CoA [cytosol] + tricosanoic acid [cytosol]. (No2), encoded by ACSBG1.
- 0.00023148 prot_O95573 [extracellular] + pmet_HMR_0327 [cytosol] => ATP [cytosol] + CoA [cytosol] + tricosanoic acid [cytosol]. (No3), encoded by ACSL3.
- 0.00023148 prot_Q5FVE4 [extracellular] + pmet_HMR_0327 [cytosol] => ATP [cytosol] + CoA [cytosol] + tricosanoic acid [cytosol]. (No4), encoded by ACSBG2.
- 0.00023148 prot_O14975 [extracellular] + pmet_HMR_0327 [cytosol] => ATP [cytosol] + CoA [cytosol] + tricosanoic acid [cytosol]. (No5), encoded by SLC27A2.
- 0.00023148 prot_P33121 [extracellular] + pmet_HMR_0327 [cytosol] => ATP [cytosol] + CoA [cytosol] + tricosanoic acid [cytosol]. (No6), encoded by ACSL1.
- 0.00023148 prot_Q9UKU0 [extracellular] + pmet_HMR_0327 [cytosol] => ATP [cytosol] + CoA [cytosol] + tricosanoic acid [cytosol]. (No7), encoded by ACSL6.
- 0.00023148 prot_Q9ULC5 [extracellular] + pmet_HMR_0327 [cytosol] => ATP [cytosol] + CoA [cytosol] + tricosanoic acid [cytosol]. (No8), encoded by ACSL5.
- 0.00023148 prot_A0A087WXM9 [extracellular] + pmet_HMR_0327 [cytosol] => ATP [cytosol] + CoA [cytosol] + tricosanoic acid [cytosol]. (No9), encoded by MEIKIN.
- AMP + PPi + tetracosanoyl-CoA => pmet_HMR_0331 in the cytosol. (arm), encoded by ACSL4 or ACSBG1 or ACSL3 or ACSBG2 or SLC27A2 or ACSL1 or ACSL6 or ACSL5 or MEIKIN.
- 0.00023148 prot_O60488 [extracellular] + pmet_HMR_0331 [cytosol] => ATP [cytosol] + CoA [cytosol] + lignocerate [cytosol]. (No1), encoded by ACSL4.
- ATP + CoA + lignocerate => pmet_HMR_0331_REV in the cytosol. (reversible) (arm), encoded by ACSL4 or ACSBG1 or ACSL3 or ACSBG2 or SLC27A2 or ACSL1 or ACSL6 or ACSL5 or MEIKIN.
- 0.0095785 prot_O60488 [extracellular] + pmet_HMR_0331_REV [cytosol] => AMP [cytosol] + PPi [cytosol] + tetracosanoyl-CoA [cytosol]. (reversible) (No1), encoded by ACSL4.
- 0.0095785 prot_Q96GR2 [extracellular] + pmet_HMR_0331_REV [cytosol] => AMP [cytosol] + PPi [cytosol] + tetracosanoyl-CoA [cytosol]. (reversible) (No2), encoded by ACSBG1.
- 0.0095785 prot_O95573 [extracellular] + pmet_HMR_0331_REV [cytosol] => AMP [cytosol] + PPi [cytosol] + tetracosanoyl-CoA [cytosol]. (reversible) (No3), encoded by ACSL3.
- 0.0095785 prot_Q5FVE4 [extracellular] + pmet_HMR_0331_REV [cytosol] => AMP [cytosol] + PPi [cytosol] + tetracosanoyl-CoA [cytosol]. (reversible) (No4), encoded by ACSBG2.
- 0.0095785 prot_O14975 [extracellular] + pmet_HMR_0331_REV [cytosol] => AMP [cytosol] + PPi [cytosol] + tetracosanoyl-CoA [cytosol]. (reversible) (No5), encoded by SLC27A2.
- 0.0095785 prot_P33121 [extracellular] + pmet_HMR_0331_REV [cytosol] => AMP [cytosol] + PPi [cytosol] + tetracosanoyl-CoA [cytosol]. (reversible) (No6), encoded by ACSL1.
- 0.0095785 prot_Q9UKU0 [extracellular] + pmet_HMR_0331_REV [cytosol] => AMP [cytosol] + PPi [cytosol] + tetracosanoyl-CoA [cytosol]. (reversible) (No7), encoded by ACSL6.
- 0.0095785 prot_Q9ULC5 [extracellular] + pmet_HMR_0331_REV [cytosol] => AMP [cytosol] + PPi [cytosol] + tetracosanoyl-CoA [cytosol]. (reversible) (No8), encoded by ACSL5.
- 0.0095785 prot_A0A087WXM9 [extracellular] + pmet_HMR_0331_REV [cytosol] => AMP [cytosol] + PPi [cytosol] + tetracosanoyl-CoA [cytosol]. (reversible) (No9), encoded by MEIKIN.
- 0.00023148 prot_Q96GR2 [extracellular] + pmet_HMR_0331 [cytosol] => ATP [cytosol] + CoA [cytosol] + lignocerate [cytosol]. (No2), encoded by ACSBG1.
- 0.00023148 prot_O95573 [extracellular] + pmet_HMR_0331 [cytosol] => ATP [cytosol] + CoA [cytosol] + lignocerate [cytosol]. (No3), encoded by ACSL3.
- 0.00023148 prot_Q5FVE4 [extracellular] + pmet_HMR_0331 [cytosol] => ATP [cytosol] + CoA [cytosol] + lignocerate [cytosol]. (No4), encoded by ACSBG2.
- 0.00023148 prot_O14975 [extracellular] + pmet_HMR_0331 [cytosol] => ATP [cytosol] + CoA [cytosol] + lignocerate [cytosol]. (No5), encoded by SLC27A2.
- 0.00023148 prot_P33121 [extracellular] + pmet_HMR_0331 [cytosol] => ATP [cytosol] + CoA [cytosol] + lignocerate [cytosol]. (No6), encoded by ACSL1.
- 0.00023148 prot_Q9UKU0 [extracellular] + pmet_HMR_0331 [cytosol] => ATP [cytosol] + CoA [cytosol] + lignocerate [cytosol]. (No7), encoded by ACSL6.
- 0.00023148 prot_Q9ULC5 [extracellular] + pmet_HMR_0331 [cytosol] => ATP [cytosol] + CoA [cytosol] + lignocerate [cytosol]. (No8), encoded by ACSL5.
- 0.00023148 prot_A0A087WXM9 [extracellular] + pmet_HMR_0331 [cytosol] => ATP [cytosol] + CoA [cytosol] + lignocerate [cytosol]. (No9), encoded by MEIKIN.
- (15Z)-tetracosenoyl-CoA + AMP + PPi => pmet_HMR_0337 in the cytosol. (arm), encoded by ACSL4 or ACSBG1 or ACSL3 or ACSBG2 or SLC27A2 or ACSL1 or ACSL6 or ACSL5 or MEIKIN.
- 0.00023148 prot_O60488 [extracellular] + pmet_HMR_0337 [cytosol] => ATP [cytosol] + CoA [cytosol] + nervonic acid [cytosol]. (No1), encoded by ACSL4.
- ATP + CoA + nervonic acid => pmet_HMR_0337_REV in the cytosol. (reversible) (arm), encoded by ACSL4 or ACSBG1 or ACSL3 or ACSBG2 or SLC27A2 or ACSL1 or ACSL6 or ACSL5 or MEIKIN.
- 0.0095785 prot_O60488 [extracellular] + pmet_HMR_0337_REV [cytosol] => (15Z)-tetracosenoyl-CoA [cytosol] + AMP [cytosol] + PPi [cytosol]. (reversible) (No1), encoded by ACSL4.
- 0.0095785 prot_Q96GR2 [extracellular] + pmet_HMR_0337_REV [cytosol] => (15Z)-tetracosenoyl-CoA [cytosol] + AMP [cytosol] + PPi [cytosol]. (reversible) (No2), encoded by ACSBG1.
- 0.0095785 prot_O95573 [extracellular] + pmet_HMR_0337_REV [cytosol] => (15Z)-tetracosenoyl-CoA [cytosol] + AMP [cytosol] + PPi [cytosol]. (reversible) (No3), encoded by ACSL3.
- 0.0095785 prot_Q5FVE4 [extracellular] + pmet_HMR_0337_REV [cytosol] => (15Z)-tetracosenoyl-CoA [cytosol] + AMP [cytosol] + PPi [cytosol]. (reversible) (No4), encoded by ACSBG2.
- 0.0095785 prot_O14975 [extracellular] + pmet_HMR_0337_REV [cytosol] => (15Z)-tetracosenoyl-CoA [cytosol] + AMP [cytosol] + PPi [cytosol]. (reversible) (No5), encoded by SLC27A2.
- 0.0095785 prot_P33121 [extracellular] + pmet_HMR_0337_REV [cytosol] => (15Z)-tetracosenoyl-CoA [cytosol] + AMP [cytosol] + PPi [cytosol]. (reversible) (No6), encoded by ACSL1.
- 0.0095785 prot_Q9UKU0 [extracellular] + pmet_HMR_0337_REV [cytosol] => (15Z)-tetracosenoyl-CoA [cytosol] + AMP [cytosol] + PPi [cytosol]. (reversible) (No7), encoded by ACSL6.
- 0.0095785 prot_Q9ULC5 [extracellular] + pmet_HMR_0337_REV [cytosol] => (15Z)-tetracosenoyl-CoA [cytosol] + AMP [cytosol] + PPi [cytosol]. (reversible) (No8), encoded by ACSL5.
- 0.0095785 prot_A0A087WXM9 [extracellular] + pmet_HMR_0337_REV [cytosol] => (15Z)-tetracosenoyl-CoA [cytosol] + AMP [cytosol] + PPi [cytosol]. (reversible) (No9), encoded by MEIKIN.
- 0.00023148 prot_Q96GR2 [extracellular] + pmet_HMR_0337 [cytosol] => ATP [cytosol] + CoA [cytosol] + nervonic acid [cytosol]. (No2), encoded by ACSBG1.
- 0.00023148 prot_O95573 [extracellular] + pmet_HMR_0337 [cytosol] => ATP [cytosol] + CoA [cytosol] + nervonic acid [cytosol]. (No3), encoded by ACSL3.
- 0.00023148 prot_Q5FVE4 [extracellular] + pmet_HMR_0337 [cytosol] => ATP [cytosol] + CoA [cytosol] + nervonic acid [cytosol]. (No4), encoded by ACSBG2.
- 0.00023148 prot_O14975 [extracellular] + pmet_HMR_0337 [cytosol] => ATP [cytosol] + CoA [cytosol] + nervonic acid [cytosol]. (No5), encoded by SLC27A2.
- 0.00023148 prot_P33121 [extracellular] + pmet_HMR_0337 [cytosol] => ATP [cytosol] + CoA [cytosol] + nervonic acid [cytosol]. (No6), encoded by ACSL1.
- 0.00023148 prot_Q9UKU0 [extracellular] + pmet_HMR_0337 [cytosol] => ATP [cytosol] + CoA [cytosol] + nervonic acid [cytosol]. (No7), encoded by ACSL6.
- 0.00023148 prot_Q9ULC5 [extracellular] + pmet_HMR_0337 [cytosol] => ATP [cytosol] + CoA [cytosol] + nervonic acid [cytosol]. (No8), encoded by ACSL5.
- 0.00023148 prot_A0A087WXM9 [extracellular] + pmet_HMR_0337 [cytosol] => ATP [cytosol] + CoA [cytosol] + nervonic acid [cytosol]. (No9), encoded by MEIKIN.
- AMP + hexacosanoyl-CoA + PPi => pmet_HMR_0341 in the cytosol. (arm), encoded by ACSL4 or ACSBG1 or ACSL3 or ACSBG2 or SLC27A2 or ACSL1 or ACSL6 or ACSL5 or MEIKIN.
- 0.00023148 prot_O60488 [extracellular] + pmet_HMR_0341 [cytosol] => ATP [cytosol] + cerotic acid [cytosol] + CoA [cytosol]. (No1), encoded by ACSL4.
- ATP + cerotic acid + CoA => pmet_HMR_0341_REV in the cytosol. (reversible) (arm), encoded by ACSL4 or ACSBG1 or ACSL3 or ACSBG2 or SLC27A2 or ACSL1 or ACSL6 or ACSL5 or MEIKIN.
- 0.0095785 prot_O60488 [extracellular] + pmet_HMR_0341_REV [cytosol] => AMP [cytosol] + hexacosanoyl-CoA [cytosol] + PPi [cytosol]. (reversible) (No1), encoded by ACSL4.
- 0.0095785 prot_Q96GR2 [extracellular] + pmet_HMR_0341_REV [cytosol] => AMP [cytosol] + hexacosanoyl-CoA [cytosol] + PPi [cytosol]. (reversible) (No2), encoded by ACSBG1.
- 0.0095785 prot_O95573 [extracellular] + pmet_HMR_0341_REV [cytosol] => AMP [cytosol] + hexacosanoyl-CoA [cytosol] + PPi [cytosol]. (reversible) (No3), encoded by ACSL3.
- 0.0095785 prot_Q5FVE4 [extracellular] + pmet_HMR_0341_REV [cytosol] => AMP [cytosol] + hexacosanoyl-CoA [cytosol] + PPi [cytosol]. (reversible) (No4), encoded by ACSBG2.
- 0.0095785 prot_O14975 [extracellular] + pmet_HMR_0341_REV [cytosol] => AMP [cytosol] + hexacosanoyl-CoA [cytosol] + PPi [cytosol]. (reversible) (No5), encoded by SLC27A2.
- 0.0095785 prot_P33121 [extracellular] + pmet_HMR_0341_REV [cytosol] => AMP [cytosol] + hexacosanoyl-CoA [cytosol] + PPi [cytosol]. (reversible) (No6), encoded by ACSL1.
- 0.0095785 prot_Q9UKU0 [extracellular] + pmet_HMR_0341_REV [cytosol] => AMP [cytosol] + hexacosanoyl-CoA [cytosol] + PPi [cytosol]. (reversible) (No7), encoded by ACSL6.
- 0.0095785 prot_Q9ULC5 [extracellular] + pmet_HMR_0341_REV [cytosol] => AMP [cytosol] + hexacosanoyl-CoA [cytosol] + PPi [cytosol]. (reversible) (No8), encoded by ACSL5.
- 0.0095785 prot_A0A087WXM9 [extracellular] + pmet_HMR_0341_REV [cytosol] => AMP [cytosol] + hexacosanoyl-CoA [cytosol] + PPi [cytosol]. (reversible) (No9), encoded by MEIKIN.
- 0.00023148 prot_Q96GR2 [extracellular] + pmet_HMR_0341 [cytosol] => ATP [cytosol] + cerotic acid [cytosol] + CoA [cytosol]. (No2), encoded by ACSBG1.
- 0.00023148 prot_O95573 [extracellular] + pmet_HMR_0341 [cytosol] => ATP [cytosol] + cerotic acid [cytosol] + CoA [cytosol]. (No3), encoded by ACSL3.
- 0.00023148 prot_Q5FVE4 [extracellular] + pmet_HMR_0341 [cytosol] => ATP [cytosol] + cerotic acid [cytosol] + CoA [cytosol]. (No4), encoded by ACSBG2.
- 0.00023148 prot_O14975 [extracellular] + pmet_HMR_0341 [cytosol] => ATP [cytosol] + cerotic acid [cytosol] + CoA [cytosol]. (No5), encoded by SLC27A2.
- 0.00023148 prot_P33121 [extracellular] + pmet_HMR_0341 [cytosol] => ATP [cytosol] + cerotic acid [cytosol] + CoA [cytosol]. (No6), encoded by ACSL1.
- 0.00023148 prot_Q9UKU0 [extracellular] + pmet_HMR_0341 [cytosol] => ATP [cytosol] + cerotic acid [cytosol] + CoA [cytosol]. (No7), encoded by ACSL6.
- 0.00023148 prot_Q9ULC5 [extracellular] + pmet_HMR_0341 [cytosol] => ATP [cytosol] + cerotic acid [cytosol] + CoA [cytosol]. (No8), encoded by ACSL5.
- 0.00023148 prot_A0A087WXM9 [extracellular] + pmet_HMR_0341 [cytosol] => ATP [cytosol] + cerotic acid [cytosol] + CoA [cytosol]. (No9), encoded by MEIKIN.
- AMP + hexacosenoyl-CoA + PPi => pmet_HMR_0345 in the cytosol. (arm), encoded by ACSL4 or ACSBG1 or ACSL3 or ACSBG2 or SLC27A2 or ACSL1 or ACSL6 or ACSL5 or MEIKIN.
- 0.00023148 prot_O60488 [extracellular] + pmet_HMR_0345 [cytosol] => ATP [cytosol] + CoA [cytosol] + ximenic acid [cytosol]. (No1), encoded by ACSL4.
- ATP + CoA + ximenic acid => pmet_HMR_0345_REV in the cytosol. (reversible) (arm), encoded by ACSL4 or ACSBG1 or ACSL3 or ACSBG2 or SLC27A2 or ACSL1 or ACSL6 or ACSL5 or MEIKIN.
- 0.0095785 prot_O60488 [extracellular] + pmet_HMR_0345_REV [cytosol] => AMP [cytosol] + hexacosenoyl-CoA [cytosol] + PPi [cytosol]. (reversible) (No1), encoded by ACSL4.
- 0.0095785 prot_Q96GR2 [extracellular] + pmet_HMR_0345_REV [cytosol] => AMP [cytosol] + hexacosenoyl-CoA [cytosol] + PPi [cytosol]. (reversible) (No2), encoded by ACSBG1.
- 0.0095785 prot_O95573 [extracellular] + pmet_HMR_0345_REV [cytosol] => AMP [cytosol] + hexacosenoyl-CoA [cytosol] + PPi [cytosol]. (reversible) (No3), encoded by ACSL3.
- 0.0095785 prot_Q5FVE4 [extracellular] + pmet_HMR_0345_REV [cytosol] => AMP [cytosol] + hexacosenoyl-CoA [cytosol] + PPi [cytosol]. (reversible) (No4), encoded by ACSBG2.
- 0.0095785 prot_O14975 [extracellular] + pmet_HMR_0345_REV [cytosol] => AMP [cytosol] + hexacosenoyl-CoA [cytosol] + PPi [cytosol]. (reversible) (No5), encoded by SLC27A2.
- 0.0095785 prot_P33121 [extracellular] + pmet_HMR_0345_REV [cytosol] => AMP [cytosol] + hexacosenoyl-CoA [cytosol] + PPi [cytosol]. (reversible) (No6), encoded by ACSL1.
- 0.0095785 prot_Q9UKU0 [extracellular] + pmet_HMR_0345_REV [cytosol] => AMP [cytosol] + hexacosenoyl-CoA [cytosol] + PPi [cytosol]. (reversible) (No7), encoded by ACSL6.
- 0.0095785 prot_Q9ULC5 [extracellular] + pmet_HMR_0345_REV [cytosol] => AMP [cytosol] + hexacosenoyl-CoA [cytosol] + PPi [cytosol]. (reversible) (No8), encoded by ACSL5.
- 0.0095785 prot_A0A087WXM9 [extracellular] + pmet_HMR_0345_REV [cytosol] => AMP [cytosol] + hexacosenoyl-CoA [cytosol] + PPi [cytosol]. (reversible) (No9), encoded by MEIKIN.
- 0.00023148 prot_Q96GR2 [extracellular] + pmet_HMR_0345 [cytosol] => ATP [cytosol] + CoA [cytosol] + ximenic acid [cytosol]. (No2), encoded by ACSBG1.
- 0.00023148 prot_O95573 [extracellular] + pmet_HMR_0345 [cytosol] => ATP [cytosol] + CoA [cytosol] + ximenic acid [cytosol]. (No3), encoded by ACSL3.
- 0.00023148 prot_Q5FVE4 [extracellular] + pmet_HMR_0345 [cytosol] => ATP [cytosol] + CoA [cytosol] + ximenic acid [cytosol]. (No4), encoded by ACSBG2.
- 0.00023148 prot_O14975 [extracellular] + pmet_HMR_0345 [cytosol] => ATP [cytosol] + CoA [cytosol] + ximenic acid [cytosol]. (No5), encoded by SLC27A2.
- 0.00023148 prot_P33121 [extracellular] + pmet_HMR_0345 [cytosol] => ATP [cytosol] + CoA [cytosol] + ximenic acid [cytosol]. (No6), encoded by ACSL1.
- 0.00023148 prot_Q9UKU0 [extracellular] + pmet_HMR_0345 [cytosol] => ATP [cytosol] + CoA [cytosol] + ximenic acid [cytosol]. (No7), encoded by ACSL6.
- 0.00023148 prot_Q9ULC5 [extracellular] + pmet_HMR_0345 [cytosol] => ATP [cytosol] + CoA [cytosol] + ximenic acid [cytosol]. (No8), encoded by ACSL5.
- 0.00023148 prot_A0A087WXM9 [extracellular] + pmet_HMR_0345 [cytosol] => ATP [cytosol] + CoA [cytosol] + ximenic acid [cytosol]. (No9), encoded by MEIKIN.
- AMP + linolenoyl-CoA + PPi => pmet_HMR_0349 in the cytosol. (arm), encoded by ACSL4 or ACSBG1 or ACSL3 or ACSBG2 or SLC27A2 or ACSL1 or ACSL6 or ACSL5 or MEIKIN.
- 0.00023148 prot_O60488 [extracellular] + pmet_HMR_0349 [cytosol] => ATP [cytosol] + CoA [cytosol] + linolenate [cytosol]. (No1), encoded by ACSL4.
- ATP + CoA + linolenate => pmet_HMR_0349_REV in the cytosol. (reversible) (arm), encoded by ACSL4 or ACSBG1 or ACSL3 or ACSBG2 or SLC27A2 or ACSL1 or ACSL6 or ACSL5 or MEIKIN.
- 0.0095785 prot_O60488 [extracellular] + pmet_HMR_0349_REV [cytosol] => AMP [cytosol] + linolenoyl-CoA [cytosol] + PPi [cytosol]. (reversible) (No1), encoded by ACSL4.
- 0.0095785 prot_Q96GR2 [extracellular] + pmet_HMR_0349_REV [cytosol] => AMP [cytosol] + linolenoyl-CoA [cytosol] + PPi [cytosol]. (reversible) (No2), encoded by ACSBG1.
- 0.0095785 prot_O95573 [extracellular] + pmet_HMR_0349_REV [cytosol] => AMP [cytosol] + linolenoyl-CoA [cytosol] + PPi [cytosol]. (reversible) (No3), encoded by ACSL3.
- 0.0095785 prot_Q5FVE4 [extracellular] + pmet_HMR_0349_REV [cytosol] => AMP [cytosol] + linolenoyl-CoA [cytosol] + PPi [cytosol]. (reversible) (No4), encoded by ACSBG2.
- 0.0095785 prot_O14975 [extracellular] + pmet_HMR_0349_REV [cytosol] => AMP [cytosol] + linolenoyl-CoA [cytosol] + PPi [cytosol]. (reversible) (No5), encoded by SLC27A2.
- 0.0095785 prot_P33121 [extracellular] + pmet_HMR_0349_REV [cytosol] => AMP [cytosol] + linolenoyl-CoA [cytosol] + PPi [cytosol]. (reversible) (No6), encoded by ACSL1.
- 0.0095785 prot_Q9UKU0 [extracellular] + pmet_HMR_0349_REV [cytosol] => AMP [cytosol] + linolenoyl-CoA [cytosol] + PPi [cytosol]. (reversible) (No7), encoded by ACSL6.
- 0.0095785 prot_Q9ULC5 [extracellular] + pmet_HMR_0349_REV [cytosol] => AMP [cytosol] + linolenoyl-CoA [cytosol] + PPi [cytosol]. (reversible) (No8), encoded by ACSL5.
- 0.0095785 prot_A0A087WXM9 [extracellular] + pmet_HMR_0349_REV [cytosol] => AMP [cytosol] + linolenoyl-CoA [cytosol] + PPi [cytosol]. (reversible) (No9), encoded by MEIKIN.
- 0.00023148 prot_Q96GR2 [extracellular] + pmet_HMR_0349 [cytosol] => ATP [cytosol] + CoA [cytosol] + linolenate [cytosol]. (No2), encoded by ACSBG1.
- 0.00023148 prot_O95573 [extracellular] + pmet_HMR_0349 [cytosol] => ATP [cytosol] + CoA [cytosol] + linolenate [cytosol]. (No3), encoded by ACSL3.
- 0.00023148 prot_Q5FVE4 [extracellular] + pmet_HMR_0349 [cytosol] => ATP [cytosol] + CoA [cytosol] + linolenate [cytosol]. (No4), encoded by ACSBG2.
- 0.00023148 prot_O14975 [extracellular] + pmet_HMR_0349 [cytosol] => ATP [cytosol] + CoA [cytosol] + linolenate [cytosol]. (No5), encoded by SLC27A2.
- 0.00023148 prot_P33121 [extracellular] + pmet_HMR_0349 [cytosol] => ATP [cytosol] + CoA [cytosol] + linolenate [cytosol]. (No6), encoded by ACSL1.
- 0.00023148 prot_Q9UKU0 [extracellular] + pmet_HMR_0349 [cytosol] => ATP [cytosol] + CoA [cytosol] + linolenate [cytosol]. (No7), encoded by ACSL6.
- 0.00023148 prot_Q9ULC5 [extracellular] + pmet_HMR_0349 [cytosol] => ATP [cytosol] + CoA [cytosol] + linolenate [cytosol]. (No8), encoded by ACSL5.
- 0.00023148 prot_A0A087WXM9 [extracellular] + pmet_HMR_0349 [cytosol] => ATP [cytosol] + CoA [cytosol] + linolenate [cytosol]. (No9), encoded by MEIKIN.
- (6Z,9Z,12Z,15Z)-octadecatetraenoyl-CoA + AMP + PPi => pmet_HMR_0353 in the cytosol. (arm), encoded by ACSL4 or ACSBG1 or ACSL3 or ACSBG2 or SLC27A2 or ACSL1 or ACSL6 or ACSL5 or MEIKIN.
- 0.00023148 prot_O60488 [extracellular] + pmet_HMR_0353 [cytosol] => ATP [cytosol] + CoA [cytosol] + stearidonic acid [cytosol]. (No1), encoded by ACSL4.
- ATP + CoA + stearidonic acid => pmet_HMR_0353_REV in the cytosol. (reversible) (arm), encoded by ACSL4 or ACSBG1 or ACSL3 or ACSBG2 or SLC27A2 or ACSL1 or ACSL6 or ACSL5 or MEIKIN.
- 0.0095785 prot_O60488 [extracellular] + pmet_HMR_0353_REV [cytosol] => (6Z,9Z,12Z,15Z)-octadecatetraenoyl-CoA [cytosol] + AMP [cytosol] + PPi [cytosol]. (reversible) (No1), encoded by ACSL4.
- 0.0095785 prot_Q96GR2 [extracellular] + pmet_HMR_0353_REV [cytosol] => (6Z,9Z,12Z,15Z)-octadecatetraenoyl-CoA [cytosol] + AMP [cytosol] + PPi [cytosol]. (reversible) (No2), encoded by ACSBG1.
- 0.0095785 prot_O95573 [extracellular] + pmet_HMR_0353_REV [cytosol] => (6Z,9Z,12Z,15Z)-octadecatetraenoyl-CoA [cytosol] + AMP [cytosol] + PPi [cytosol]. (reversible) (No3), encoded by ACSL3.
- 0.0095785 prot_Q5FVE4 [extracellular] + pmet_HMR_0353_REV [cytosol] => (6Z,9Z,12Z,15Z)-octadecatetraenoyl-CoA [cytosol] + AMP [cytosol] + PPi [cytosol]. (reversible) (No4), encoded by ACSBG2.
- 0.0095785 prot_O14975 [extracellular] + pmet_HMR_0353_REV [cytosol] => (6Z,9Z,12Z,15Z)-octadecatetraenoyl-CoA [cytosol] + AMP [cytosol] + PPi [cytosol]. (reversible) (No5), encoded by SLC27A2.
- 0.0095785 prot_P33121 [extracellular] + pmet_HMR_0353_REV [cytosol] => (6Z,9Z,12Z,15Z)-octadecatetraenoyl-CoA [cytosol] + AMP [cytosol] + PPi [cytosol]. (reversible) (No6), encoded by ACSL1.
- 0.0095785 prot_Q9UKU0 [extracellular] + pmet_HMR_0353_REV [cytosol] => (6Z,9Z,12Z,15Z)-octadecatetraenoyl-CoA [cytosol] + AMP [cytosol] + PPi [cytosol]. (reversible) (No7), encoded by ACSL6.
- 0.0095785 prot_Q9ULC5 [extracellular] + pmet_HMR_0353_REV [cytosol] => (6Z,9Z,12Z,15Z)-octadecatetraenoyl-CoA [cytosol] + AMP [cytosol] + PPi [cytosol]. (reversible) (No8), encoded by ACSL5.
- 0.0095785 prot_A0A087WXM9 [extracellular] + pmet_HMR_0353_REV [cytosol] => (6Z,9Z,12Z,15Z)-octadecatetraenoyl-CoA [cytosol] + AMP [cytosol] + PPi [cytosol]. (reversible) (No9), encoded by MEIKIN.
- 0.00023148 prot_Q96GR2 [extracellular] + pmet_HMR_0353 [cytosol] => ATP [cytosol] + CoA [cytosol] + stearidonic acid [cytosol]. (No2), encoded by ACSBG1.
- 0.00023148 prot_O95573 [extracellular] + pmet_HMR_0353 [cytosol] => ATP [cytosol] + CoA [cytosol] + stearidonic acid [cytosol]. (No3), encoded by ACSL3.
- 0.00023148 prot_Q5FVE4 [extracellular] + pmet_HMR_0353 [cytosol] => ATP [cytosol] + CoA [cytosol] + stearidonic acid [cytosol]. (No4), encoded by ACSBG2.
- 0.00023148 prot_O14975 [extracellular] + pmet_HMR_0353 [cytosol] => ATP [cytosol] + CoA [cytosol] + stearidonic acid [cytosol]. (No5), encoded by SLC27A2.
- 0.00023148 prot_P33121 [extracellular] + pmet_HMR_0353 [cytosol] => ATP [cytosol] + CoA [cytosol] + stearidonic acid [cytosol]. (No6), encoded by ACSL1.
- 0.00023148 prot_Q9UKU0 [extracellular] + pmet_HMR_0353 [cytosol] => ATP [cytosol] + CoA [cytosol] + stearidonic acid [cytosol]. (No7), encoded by ACSL6.
- 0.00023148 prot_Q9ULC5 [extracellular] + pmet_HMR_0353 [cytosol] => ATP [cytosol] + CoA [cytosol] + stearidonic acid [cytosol]. (No8), encoded by ACSL5.
- 0.00023148 prot_A0A087WXM9 [extracellular] + pmet_HMR_0353 [cytosol] => ATP [cytosol] + CoA [cytosol] + stearidonic acid [cytosol]. (No9), encoded by MEIKIN.
- (8Z,11Z,14Z,17Z)-eicosatetraenoyl-CoA + AMP + PPi => pmet_HMR_0357 in the cytosol. (arm), encoded by ACSL4 or ACSBG1 or ACSL3 or ACSBG2 or SLC27A2 or ACSL1 or ACSL6 or ACSL5 or MEIKIN.
- 0.00023148 prot_O60488 [extracellular] + pmet_HMR_0357 [cytosol] => ATP [cytosol] + CoA [cytosol] + omega-3-arachidonic acid [cytosol]. (No1), encoded by ACSL4.
- ATP + CoA + omega-3-arachidonic acid => pmet_HMR_0357_REV in the cytosol. (reversible) (arm), encoded by ACSL4 or ACSBG1 or ACSL3 or ACSBG2 or SLC27A2 or ACSL1 or ACSL6 or ACSL5 or MEIKIN.
- 0.0095785 prot_O60488 [extracellular] + pmet_HMR_0357_REV [cytosol] => (8Z,11Z,14Z,17Z)-eicosatetraenoyl-CoA [cytosol] + AMP [cytosol] + PPi [cytosol]. (reversible) (No1), encoded by ACSL4.
- 0.0095785 prot_Q96GR2 [extracellular] + pmet_HMR_0357_REV [cytosol] => (8Z,11Z,14Z,17Z)-eicosatetraenoyl-CoA [cytosol] + AMP [cytosol] + PPi [cytosol]. (reversible) (No2), encoded by ACSBG1.
- 0.0095785 prot_O95573 [extracellular] + pmet_HMR_0357_REV [cytosol] => (8Z,11Z,14Z,17Z)-eicosatetraenoyl-CoA [cytosol] + AMP [cytosol] + PPi [cytosol]. (reversible) (No3), encoded by ACSL3.
- 0.0095785 prot_Q5FVE4 [extracellular] + pmet_HMR_0357_REV [cytosol] => (8Z,11Z,14Z,17Z)-eicosatetraenoyl-CoA [cytosol] + AMP [cytosol] + PPi [cytosol]. (reversible) (No4), encoded by ACSBG2.
- 0.0095785 prot_O14975 [extracellular] + pmet_HMR_0357_REV [cytosol] => (8Z,11Z,14Z,17Z)-eicosatetraenoyl-CoA [cytosol] + AMP [cytosol] + PPi [cytosol]. (reversible) (No5), encoded by SLC27A2.
- 0.0095785 prot_P33121 [extracellular] + pmet_HMR_0357_REV [cytosol] => (8Z,11Z,14Z,17Z)-eicosatetraenoyl-CoA [cytosol] + AMP [cytosol] + PPi [cytosol]. (reversible) (No6), encoded by ACSL1.
- 0.0095785 prot_Q9UKU0 [extracellular] + pmet_HMR_0357_REV [cytosol] => (8Z,11Z,14Z,17Z)-eicosatetraenoyl-CoA [cytosol] + AMP [cytosol] + PPi [cytosol]. (reversible) (No7), encoded by ACSL6.
- 0.0095785 prot_Q9ULC5 [extracellular] + pmet_HMR_0357_REV [cytosol] => (8Z,11Z,14Z,17Z)-eicosatetraenoyl-CoA [cytosol] + AMP [cytosol] + PPi [cytosol]. (reversible) (No8), encoded by ACSL5.